De Novo Triacylglycerol Biosynthesis TG(20:5(5Z,8Z,11Z,14Z,17Z)/20:5(5Z,8Z,11Z,14Z,17Z)/22:5(7Z,10Z,13Z,16Z,19Z)) (SMP0092211, PW093232)

Organism: Rattus norvegicus
Category: Metabolic

Description
A triglyceride (TG, triacylglycerol, TAG, or triacylglyceride) is an ester derived from glycerol and three fatty acids. Triglycerides are the main constituents of body fat in humans and other animals, as well as vegetable fat. They are also present in the blood to enable the bidirectional transference of adipose fat and blood glucose from the liver, and are a major component of human skin oils (Wikipedia). De novo biosynthesis of triglycerides is also known as the phosphatidic acid pathway, and it is mainly associated with the liver and adipose tissue. All membrane-localized enzymes are coloured dark green in the image. First, dihydroxyacetone phosphate (or glycerone phosphate) from glycolysis is used by the cytosolic enzyme glycerol-3-phosphate dehydrogenase [NAD(+)] to synthesize sn-glycerol 3-phosphate. Second, the mitochondrial outer membrane enzyme glycerol-3-phosphate acyltransferase esterifies an acyl-group to the sn-1 position of sn-glycerol 3-phosphate to form 1-acyl-sn-glycerol 3-phosphate (lysophosphatidic acid or LPA). The next three steps are localized to the endoplasmic reticulum membrane. The enzyme 1-acyl-sn-glycerol-3-phosphate acyltransferase converts LPA into phosphatidic acid (1,2-diacyl-sn-glycerol 3-phosphate) by esterifying an acyl-group to the sn-2 position of the glycerol backbone. Next, magnesium-dependent phosphatidate phosphatase catalyzes the conversion of phosphatidic acid into diacylglycerol. Last, the enzyme diacylglycerol O-acyltransferase synthesizes triacylglycerol from diacylglycerol and a fatty acyl-CoA.

Proteins
Glycerol-3-phosphate dehydrogenase [NAD(+)] (Gpd1l, D3ZAP9); Glycerol-3-phosphate acyltransferase 2, mitochondrial (Gpat2, D3ZI76); 1-acylglycerol-3-phosphate O-acyltransferase 1; Lipin 2; Diacylglycerol O-acyltransferase 1 (Dgat1, Q9ERM3)

Metabolites
Clupanodonoyl-CoA; Coenzyme A; DG(20:5(5Z,8Z,11Z,14Z,17Z)/20:5(5Z,8Z,11Z,14Z,17Z)/0:0); Dihydroxyacetone phosphate; Eicosapentaenoyl-CoA; Glycerol 3-phosphate; Hydrogen Ion; LPA(20:5(5Z,8Z,11Z,14Z,17Z)/0:0); NAD; NADH; PA(20:5(5Z,8Z,11Z,14Z,17Z)/20:5(5Z,8Z,11Z,14Z,17Z)); Phosphate; TG(20:5(5Z,8Z,11Z,14Z,17Z)/20:5(5Z,8Z,11Z,14Z,17Z)/22:5(7Z,10Z,13Z,16Z,19Z)); Water

Steps
1. NADH + Dihydroxyacetone phosphate + Hydrogen Ion => NAD + Glycerol 3-phosphate; enzyme: Glycerol-3-phosphate dehydrogenase [NAD(+)], cytoplasmic (Gpd1l)
2. Eicosapentaenoyl-CoA + Glycerol 3-phosphate => Coenzyme A + LPA(20:5(5Z,8Z,11Z,14Z,17Z)/0:0); enzyme: Glycerol-3-phosphate acyltransferase 2, mitochondrial (Gpat2)
3. Transport: LPA(20:5(5Z,8Z,11Z,14Z,17Z)/0:0) [Mitochondrial Outer Membrane] => LPA(20:5(5Z,8Z,11Z,14Z,17Z)/0:0) [Endoplasmic Reticulum Membrane]
4. Eicosapentaenoyl-CoA + LPA(20:5(5Z,8Z,11Z,14Z,17Z)/0:0) => Coenzyme A + PA(20:5(5Z,8Z,11Z,14Z,17Z)/20:5(5Z,8Z,11Z,14Z,17Z)); enzyme: 1-acylglycerol-3-phosphate O-acyltransferase 1
5. Water + PA(20:5(5Z,8Z,11Z,14Z,17Z)/20:5(5Z,8Z,11Z,14Z,17Z)) => DG(20:5(5Z,8Z,11Z,14Z,17Z)/20:5(5Z,8Z,11Z,14Z,17Z)/0:0) + Phosphate; enzyme: Lipin 2
6. Clupanodonoyl-CoA + DG(20:5(5Z,8Z,11Z,14Z,17Z)/20:5(5Z,8Z,11Z,14Z,17Z)/0:0) => Coenzyme A + TG(20:5(5Z,8Z,11Z,14Z,17Z)/20:5(5Z,8Z,11Z,14Z,17Z)/22:5(7Z,10Z,13Z,16Z,19Z)); enzyme: Diacylglycerol O-acyltransferase (Dgat1)

Linked pathways
Glycolysis via Dihydroxyacetone phosphate